D-Alanine metabolism in Ligilactobacillus salivarius
Subsystem of Lactobacillus salivarius strain KLW008 (Tjmoutinho/Lactobacillus), a genome-scale metabolic model of Ligilactobacillus salivarius. It holds 3 reactions and 3 genes.
The model file names no subsystems; reactions are grouped by the subsystem or pathway that their identifiers have in BiGG, VMH, KEGG or MetaCyc, so a group may be only a fragment of its pathway.

reaction | equation | compartment | EC | gene rule | PMID
rxn00283_c: alanine racemase | L-Alanine ⇌ D-Alanine | cytosol | 5.1.1.1 | 1624__SBML_DOTbSBML_DOT__peg_._1828 or 1624__SBML_DOTbSBML_DOT__peg_._2045 | -
rxn00849_c: D-Alanine:2-oxoglutarate aminotransferase | 2-Oxoglutarate + D-Alanine ⇌ Pyruvate + D-Glutamate | cytosol | 2.6.1.21 | 1624__SBML_DOTbSBML_DOT__peg_._803 | -
rxn00851_c: D-AlanineD-Alanine ligase (ADP-forming) | ATP + 2 D-Alanine → ADP + Phosphate + H+ + Ala-Ala | cytosol | 6.3.2.4 | - | -